One subsystem of enterocyte_VMH_v3 (Anna-cell/mimeco), a genome-scale metabolic model of Homo sapiens: 48 reactions and 34 genes.
The model file names no subsystems; reactions are grouped by the subsystem or pathway that their identifiers have in BiGG, VMH, KEGG or MetaCyc, so a group may be only a fragment of its pathway.

1. adenylate kinase, EC 2.7.4.3
   ATP(4-) + AMP <=> 2 ADP  (cytosol)
   Genes: AK7 or AK1 or AK5 or AK5

2. adentylate kinase (GTP), EC 2.7.4.10, 2.7.4.4
   AMP + GTP <=> ADP + GDP  (cytosol)
   Genes: AK5 or AK5

3. ADPribose diphosphatase, EC 3.6.1.13
   H2O + ADPribose => 2 H+ + AMP + alpha-D-Ribose 5-phosphate  (cytosol)
   Genes: NUDT5

4. cytidylate kinase (CMP), EC 2.7.4.14, 2.7.4.25
   ATP(4-) + CMP <=> ADP + CDP  (cytosol)
   Genes: CMPK1

5. nucleoside-diphosphate kinase (ATP:CDP), EC 2.7.4.6
   ATP(4-) + CDP <=> ADP + CTP  (cytosol)
   Genes: NME3 or NME7 or (NME2 and NME1) or NME7 or NME6 or (NME2 and NME1)

6. cytidylate kinase (dCMP), EC 2.7.4.13, 2.7.4.14, 2.7.4.25
   ATP(4-) + dCMP <=> ADP + dCDP  (cytosol)
   Genes: CMPK1

7. nucleoside-diphosphate kinase (ATP:dCDP), EC 2.7.4.6
   ATP(4-) + dCDP <=> ADP + dCTP  (cytosol)
   Genes: NME3 or (NME2 and NME1) or NME6 or NME7 or NME7 or (NME2 and NME1)

8. deoxyguanylate kinase (dGMP:ATP), EC 2.7.4.12, 2.7.4.13, 2.7.4.8
   ATP(4-) + dGMP <=> ADP + dGDP  (cytosol)
   Genes: GUK1

9. nucleoside-diphosphate kinase (ATP:dGDP), EC 2.7.4.6
   ATP(4-) + dGDP <=> ADP + dGTP  (cytosol)
   Genes: NME3 or (NME2 and NME1) or NME6 or NME7 or NME7 or (NME2 and NME1)

10. nucleoside-diphosphate kinase (ATP:GDP), EC 2.7.4.6
   ATP(4-) + GDP <=> ADP + GTP  (cytosol)
   Genes: NME3 or NME6 or (NME2 and NME1) or NME7 or (NME2 and NME1) or NME7

11. nucleoside-diphosphate kinase (ATP:UDP), EC 2.7.4.6
   ATP(4-) + UDP <=> ADP + UTP  (cytosol)
   Genes: NME3 or NME7 or (NME2 and NME1) or NME6 or (NME2 and NME1) or NME7

12. 5'-nucleotidase (dCMP), EC 3.1.3.5, 3.1.3.89
   H2O + dCMP => phosphate + Deoxycytidine  (cytosol)
   Genes: NT5C1B or NT5C or NT5C1B

13. deoxycytidine deaminase, EC 3.5.4.5
   H+ + H2O + Deoxycytidine => Ammonium + Deoxyuridine  (cytosol)
   Genes: CDA or AICDA

14. deoxyuridine phosphorylase, EC 2.4.2.1, 2.4.2.2, 2.4.2.3
   phosphate + Deoxyuridine <=> Uracil + 2-Deoxy-D-ribose 1-phosphate  (cytosol)
   Genes: PNP or UPP2

15. purine-nucleoside phosphorylase (Deoxyadenosine), EC 2.4.2.1
   phosphate + 2-deoxyadenosine <=> Adenine + 2-Deoxy-D-ribose 1-phosphate  (cytosol)
   Genes: PNP

16. purine-nucleoside phosphorylase (Deoxyguanosine), EC 2.4.2.1, 2.4.2.4
   phosphate + Deoxyguanosine <=> 2-Deoxy-D-ribose 1-phosphate + Guanine  (cytosol)
   Genes: PNP

17. purine-nucleoside phosphorylase (Deoxyinosine), EC 2.4.2.1, 2.4.2.4
   phosphate + Deoxyinosine <=> 2-Deoxy-D-ribose 1-phosphate + Hypoxanthine  (cytosol)
   Genes: PNP

18. thymidine phosphorylase, EC 2.4.2.2, 2.4.2.4
   phosphate + Thymidine <=> Thymine + 2-Deoxy-D-ribose 1-phosphate  (cytosol)
   Genes: TYMP

19. hypoxanthine phosphoribosyltransferase (Hypoxanthine), EC 2.4.2.8
   5-Phospho-alpha-D-ribose 1-diphosphate + Hypoxanthine => Diphosphate + IMP  (cytosol)
   Genes: HPRT1

20. 5'-nucleotidase (IMP), EC 3.1.3.5, 3.1.3.99
   H2O + IMP => phosphate + Inosine  (cytosol)
   Genes: NT5C2 or NT5C1B or NT5C1B

21. insosine kinase, EC 2.7.1.73
   ATP(4-) + Inosine => H+ + ADP + IMP  (cytosol)

22. purine-nucleoside phosphorylase (Inosine), EC 2.4.2.1, 2.4.2.15
   phosphate + Inosine <=> Hypoxanthine + alpha-D-Ribose 1-phosphate  (cytosol)
   Genes: PNP

23. purine-nucleoside phosphorylase (Adenosine), EC 2.4.2.1
   phosphate + Adenosine <=> Adenine + alpha-D-Ribose 1-phosphate  (cytosol)
   Genes: PNP

24. adenine phosphoribosyltransferase, EC 2.4.2.7, 2.4.2.8
   Adenine + 5-Phospho-alpha-D-ribose 1-diphosphate => AMP + Diphosphate  (cytosol)
   Genes: APRT

25. purine-nucleoside phosphorylase (Guanosine), EC 2.4.2.1, 2.4.2.15
   phosphate + Guanosine <=> Guanine + alpha-D-Ribose 1-phosphate  (cytosol)
   Genes: PNP

26. guanine deaminase, EC 3.5.4.3
   H+ + H2O + Guanine => Ammonium + Xanthine  (cytosol)
   Genes: GDA

27. guanine phosphoribosyltransferase, EC 2.4.2.22, 2.4.2.7, 2.4.2.8
   5-Phospho-alpha-D-ribose 1-diphosphate + Guanine => Diphosphate + GMP  (cytosol)
   Genes: HPRT1

28. guanylate kinase (GMP:ATP), EC 2.7.4.8
   ATP(4-) + GMP <=> ADP + GDP  (cytosol)
   Genes: GUK1

29. 5'-nucleotidase (GMP), EC 3.1.3.5
   H2O + GMP => phosphate + Guanosine  (cytosol)

30. pyrimidine-nucleoside phosphorylase (uracil), EC 2.4.2.2, 2.4.2.3
   phosphate + Uridine <=> Uracil + alpha-D-Ribose 1-phosphate  (cytosol)
   Genes: UPP1 or UPP2 or UPP1

31. 5'-nucleotidase (CMP), EC 3.1.3.5, 3.1.3.91
   H2O + CMP => phosphate + Cytidine  (cytosol)
   Genes: NT5C3A

32. cytidine deaminase, EC 3.5.4.5
   H+ + H2O + Cytidine => Ammonium + Uridine  (cytosol)
   Genes: CDA or AICDA

33. ATPcytidine 5-phosphotransferase, EC 2.7.1.213, 2.7.1.48
   ATP(4-) + Cytidine => H+ + ADP + CMP  (cytosol)
   Genes: UCK2 or UCK1

34. 5'-nucleotidase (AMP), EC 3.1.3.5
   H2O + AMP => phosphate + Adenosine  (cytosol)

35. Adenosine deaminase, EC 3.5.4.4
   H+ + H2O + Adenosine => Inosine + Ammonium  (cytosol)
   Genes: ADA

36. adenosine kinase, EC 2.7.1.20, 2.7.1.74
   ATP(4-) + Adenosine => H+ + ADP + AMP  (cytosol)
   Genes: ADK or ADK

37. ribonucleoside-diphosphate reductase (ADP), EC 1.17.4.1
   ADP + Reduced thioredoxin => H2O + dADP + Oxidized thioredoxin  (cytosol)
   Genes: RRM1 and RRM2

38. nucleoside-diphosphate kinase (ATP:dADP), EC 2.7.4.6
   ATP(4-) + dADP <=> ADP + dATP  (cytosol)
   Genes: NME3 or (NME2 and NME1) or NME6 or NME7 or NME7 or (NME2 and NME1)

39. ribonucleoside-diphosphate reductase (UDP), EC 1.17.4.1
   UDP + Reduced thioredoxin => H2O + dUDP + Oxidized thioredoxin  (cytosol)
   Genes: RRM1 and RRM2

40. nucleoside-diphosphate kinase (ATP:dUDP), EC 2.7.4.6
   ATP(4-) + dUDP <=> ADP + dUTP  (cytosol)
   Genes: NME3 or (NME2 and NME1) or NME6 or NME7 or NME7 or (NME2 and NME1)

41. dUTP diphosphatase, EC 3.6.1.-, 3.6.1.23, 3.6.1.9
   H2O + dUTP => H+ + Diphosphate + dUMP  (cytosol)

42. thymidylate synthase, EC 2.1.1.45
   dUMP + 5,10-Methylenetetrahydrofolate => 7,8-Dihydrofolate + dTMP  (cytosol)
   Genes: TYMS

43. dTMP kinase, EC 2.7.4.12, 2.7.4.13, 2.7.4.9
   ATP(4-) + dTMP <=> ADP + dTDP  (cytosol)
   Genes: DTYMK

44. nucleoside-diphosphate kinase (ATP:dTDP), EC 2.7.4.6
   ATP(4-) + dTDP <=> ADP + dTTP  (cytosol)
   Genes: NME3 or (NME2 and NME1) or NME6 or NME7 or NME7 or (NME2 and NME1)

45. 5'-nucleotidase (dTMP), EC 3.1.3.35, 3.1.3.5, 3.1.3.89
   H2O + dTMP => phosphate + Thymidine  (cytosol)
   Genes: NT5C

46. thymidine kinase (ATP:thymidine), EC 2.7.1.145, 2.7.1.21
   ATP(4-) + Thymidine => H+ + ADP + dTMP  (cytosol)
   Genes: TK2 or TK1

47. UMP kinase, EC 2.7.4.14, 2.7.4.22, 2.7.4.4
   ATP(4-) + UMP <=> ADP + UDP  (cytosol)
   Genes: CMPK1

48. 5'-nucleotidase (UMP), EC 3.1.3.5
   H2O + UMP => phosphate + Uridine  (cytosol)

Subsystem: Nucleotide Salvage Pathway